Aromatic Compound degradation in an organism or community that the file does not name
Subsystem of SRR9221893.asm1 (Gibbons-Lab/2021_microbiome_course_data), a genome-scale metabolic model of an organism or community that the file does not name. It holds 6 reactions and 3 genes.
The model file names no subsystems; reactions are grouped by the subsystem or pathway that their identifiers have in BiGG, VMH, KEGG or MetaCyc, so a group may be only a fragment of its pathway.

1. Benzylsuccinate synthase (BZSS), EC 4.1.99.11
   Fumarate + Toluene <=> Benzylsuccinate  (cytosol)
   Genes: k79_83_40

2. 2-[hydroxy(phenyl)methyl]-succinyl-CoA dehydrogenase (HMPSCD)
   (Hydroxymethylphenyl)succinyl-CoA + NAD+ <=> H+ + NADH + O-Succinylbenzoyl-CoA  (cytosol)
   Genes: k79_106_55 and k79_11_54

3. Benzoylsuccinyl-CoA thiolase (BSCT)
   CoA + 4 H+ + O-Succinylbenzoyl-CoA <=> Benzoyl-CoA + Succinyl-CoA  (cytosol)

4. 4-hydroxybenzaldehyde dehydrogenase (VNDH_2), EC 1.2.1.28, 1.2.1.64
   4-Hydroxybenzaldehyde + H2O + NAD+ <=> 4-Hydroxybenzoate + 2 H+ + NADH  (cytosol)

5. Benzaldehyde dehydrogenase (BZDH), EC 1.2.1.28, 1.2.1.29
   Benzaldehyde + H2O + NAD+ <=> Benzoate + 2 H+ + NADH  (cytosol)

6. Benzoate CoA ligase (BCOALIG), EC 6.2.1.25
   ATP + Benzoate + CoA + 4 H+ => AMP + Benzoyl-CoA + Diphosphate  (cytosol)